SRR9222405.asm1 (Gibbons-Lab/2021_microbiome_course_data): Metabolite Repair
Organism: an organism or community that the file does not name
8 reactions and 2 genes.
The model file names no subsystems; reactions are grouped by the subsystem or pathway that their identifiers have in BiGG, VMH, KEGG or MetaCyc, so a group may be only a fragment of its pathway.

reaction | equation | compartment | EC | gene rule | PMID
NADHHR: NADH hydratase | H2O + NADH -> (R)-NADHX | cytosol | - | k141_165_26 (can also be spontaneous) | -
NADHXE: NADHX epimerase | Adenosine 5'-(3-{5-[(2S)-5-carbamoyl-2-hydroxy-3,4-dihydropyridin-1-yl]-5-deoxy-?-D-ribofuranosyl} dihydrogen diphosphate) <-> (R)-NADHX | cytosol | - | k141_560_3 | -
NADHHS: NADH hydratase | H2O + NADH -> Adenosine 5'-(3-{5-[(2S)-5-carbamoyl-2-hydroxy-3,4-dihydropyridin-1-yl]-5-deoxy-?-D-ribofuranosyl} dihydrogen diphosphate) | cytosol | - | k141_165_26 (can also be spontaneous) | -
NADHXD: NADHX dehydratase | ADP + Adenosine 5'-(3-{5-[(2S)-5-carbamoyl-2-hydroxy-3,4-dihydropyridin-1-yl]-5-deoxy-?-D-ribofuranosyl} dihydrogen diphosphate) -> AMP + H+ + NADH + Phosphate | cytosol | - | k141_560_3 | -
NADPHHR: NADPH hydratase | H2O + NADPH -> (R)-NADPHX | cytosol | - | k141_165_26 (can also be spontaneous) | -
NADPHXE: NADPHX epimerase | (R)-NADPHX <-> (S)-NADPHX | cytosol | - | k141_560_3 | -
NADPHXD: NADPHX dehydratase | ADP + (S)-NADPHX -> AMP + H+ + NADPH + Phosphate | cytosol | - | k141_560_3 | -
NADPHHS: NADPH hydratase | H2O + NADPH -> (S)-NADPHX | cytosol | - | k141_165_26 (can also be spontaneous) | -

Genes: k141_165_26, k141_560_3